A KEGG organism pathway
Organism: Brachybacterium sp. GU-2 (Prokaryotes > Bacteria > Actinomycetota > Brachybacterium)
Derived from the reference map by orthology, which does not show that the pathway is active here.

[Genes]
  RBL05_07825: D-alanine--D-alanine ligase family protein [K01921; EC 6.3.2.4]
  alr (RBL05_10310): (GenBank) alanine racemase [K01775; EC 5.1.1.1]
  mraY (RBL05_02895): (GenBank) phospho-N-acetylmuramoyl-pentapeptide-transferase [K01000; EC 2.7.8.13]
  murG (RBL05_02910): (GenBank) undecaprenyldiphospho-muramoylpentapeptide beta-N-acetylglucosaminyltransferase [K02563; EC 2.4.1.227]

This pathway is Vancomycin resistance - Brachybacterium sp. GU-2.
KEGG pathway brac01502
Class: Human Diseases > Drug resistance: antimicrobial
